262727.7 (emmamglass/PATHGENN): Arginine and proline metabolism
Organism: Haemophilus influenzae R2846
12 reactions and 12 genes.
The model file names no subsystems; reactions are grouped by the subsystem or pathway that their identifiers have in BiGG, VMH, KEGG or MetaCyc, so a group may be only a fragment of its pathway.
Gene identifiers with a prefix, such as acb:A1S_1269, appear to be sequence matches in KEGG and can belong to other species.

- Allophanate + H2O + 3 H+ => 2 CO2 + 2 NH3 in the cytosol. Urea-1-carboxylate amidohydrolase (EC 3.5.1.54), encoded by acb:A1S_1269 or ndp:E2C04_14660.
- L-Proline + NADP <=> 1-Pyrroline-5-carboxylate + NADPH + 2 H+ in the cytosol. 1-pyrroline-5-carboxylate reductase (EC 1.5.1.2), encoded by aka:TKWG_11425 or hie:R2846_0272 or aan:D7S_01994.
- NAD + L-Proline <=> NADH + 2 H+ + 1-Pyrroline-5-carboxylate in the cytosol. 1-pyrroline-5-carboxylate reductase (EC 1.5.1.2), encoded by aka:TKWG_11425 or hie:R2846_0272 or aan:D7S_01994.
- trans-4-Hydroxy-L-proline + NAD <=> 3-Hydroxy-L-1-pyrroline-5-carboxylate + NADH + 2 H+ in the cytosol. HPROa (EC 1.5.1.2), encoded by aka:TKWG_11425 or hie:R2846_0272 or aan:D7S_01994.
- NADP + trans-4-Hydroxy-L-proline <=> NADPH + 2 H+ + 3-Hydroxy-L-1-pyrroline-5-carboxylate in the cytosol. L-hydroxyproline dehydrogenase (NADP) (EC 1.5.1.2), encoded by aka:TKWG_11425 or hie:R2846_0272 or aan:D7S_01994.
- Ornithine + Carbamoylphosphate => Citrulline + Phosphate + H+ in the cytosol. Carbamoyl-phosphate:L-ornithine carbamoyltransferase (EC 2.1.3.3), encoded by hie:R2846_1737.
- Creatinine + H2O + H+ <=> N-Methylhydantoin + NH3 in the cytosol. Creatinine iminohydrolase (EC 3.5.4.1, 3.5.4.21), encoded by bbay:A4V04_06110.
- (2S,4R)-2-amino-4-hydroxypentanedioate + 2-Oxoglutarate <=> (2R)-2-hydroxy-4-oxopentanedioate + L-Glutamate in the cytosol. L-erythro-4-Hydroxyglutamate:2-oxoglutarate aminotransferase (EC 2.6.1.1, 2.6.1.23), encoded by hie:R2846_1093.
- ATP + L-Glutamate <=> ADP + L-Glutamyl 5-phosphate in the cytosol. ATP-L-glutamate 5-phosphotransferase (EC 2.7.2.11), encoded by hie:R2846_1416.
- L-Glutamyl 5-phosphate + NADPH + H+ => L-Glutamate5-semialdehyde + NADP + Phosphate in the cytosol. Glutamate-5-Semialdehyde Dehydrogenase, Glyoxysome (EC 1.2.1.41), encoded by hie:R2846_0765.
- 4-Guanidinobutanamide + H2O => 4-Guanidinobutanoate + NH3 in the cytosol. 4-Guanidinobutanamide amidohydrolase (EC 3.5.1.4), encoded by lagg:B0E33_10030.
- gamma-L-Glutamylputrescine + H2O + O2 => gamma-glutamyl-gamma-butyraldehyde + NH3 + H2O2 in the cytosol. rxn05124 (EC 1.4.3.-, 1.4.3.M3), encoded by hie:R2846_0084.

Genes: acb:A1S_1269, ndp:E2C04_14660, aka:TKWG_11425, hie:R2846_0272, aan:D7S_01994, hie:R2846_1737, bbay:A4V04_06110, hie:R2846_0765, hie:R2846_1093, lagg:B0E33_10030, hie:R2846_0084, hie:R2846_1416